Energy Metabolism in an organism or community that the file does not name
Subsystem of E_coli_ED1a (behzadk/ParaGEM), a genome-scale metabolic model of an organism or community that the file does not name. It holds 6 reactions and 10 genes.
The model file names no subsystems; reactions are grouped by the subsystem or pathway that their identifiers have in BiGG, VMH, KEGG or MetaCyc, so a group may be only a fragment of its pathway.

- 2 Fe3+ [extracellular space] + Ubiquinol [cytosol] → 2 Fe2+ [extracellular space] + 2 H+ [extracellular space] + Ubiquinone [cytosol]. Quinon:iron(III) oxidoreductase, no gene assigned.
- FADH2 + 2 NAD+ + Ferredoxin (reduced form 4:2) ⇌ FAD + 2 NADH + Ferredoxin (oxidized form 4:2) in the cytosol. NAD:FAD oxidoreductase, encoded by CAR06263_1 and CAR06264_1.
- FADH2 + Ubiquinone → FAD + Ubiquinol in the cytosol. Succinate dehydrogenase cytochrome b, encoded by CAR11157_2.
- Ferrocytochrome c C42H53FeN8O6S2 + Ferricytochrome c ⇌ Ferricytochrome b + Ferrocytochrome C in the cytosol. Cytochrome b Cytochrome c electron transfer, encoded by CAR10328_2.
- Menaquinol 8 [cytosol] + 2 Ferricytochrome b [cytosol] → Menaquinone 8 [cytosol] + 2 H+ [periplasm] + 2 Ferrocytochrome c C42H53FeN8O6S2 [cytosol]. Cytochrome b Menaquinone oxidoreductase, encoded by CAR08061_2.
- 2 H+ [cytosol] + H2 [cytosol] + Menaquinone 8 [cytosol] → Menaquinol 8 [cytosol] + 2 H+ [extracellular space]. Hydrogenase (menaquinone8: 2 protons), encoded by (CAR09793_2 and CAR09796_2) or (CAR07258_1 and CAR07259_1 and CAR07260_1).